# Dimethyl Sulfoxide Electron Transfer (SMP0463720)

Organism: Porphyromonas uenonis DSM 23387 = JCM 13868
Category: Metabolite Pathway / Metabolic
Propagated by homology from SMP0001906

## Summary
The pathway can start in various spots. First step in this case starts with NADH interacting with a menaquinone oxidoreductase resulting in the release of a NADH and a hydrogen Ion, at the same time in the inner membrane a menaquinone interacts with 2 electrons and 2 hydrogen ions thus releasing a menaquinol. This allows for 4 hydrogen ions to be transferred from the cytosol to the periplasmic space. The menaquinol then interacts with a dimethyl sulfoxide reductase resulting in the release of 2 hydrogen ion and 2 electrons. At the same time dimethyl sulfoxide and 2 hydrogen ions interact with the enzyme resulting in the release of a dimethyl sulfide and a water molecule, this reaction happening in the periplasmic space. The second set of reactions starts with a hydrogen interacting with a menaquinone oxidoreductase resulting in the release of two electrons being released into the inner membrane which then react with with 2 hydrogen ion and a menaquinone to produce a menaquinol. This menaquinol then reacts with a trimethylamine N-oxide reductase following the same steps as mentioned before. The third set of reactions starts with with formate interacting with a formate dehydrogenase-O resulting in a release of carbon dioxide and a hydrogen ion, this releases 2 electrons that interact with a menaquinone and two hydrogen ions. This releases a menaquinol which then reacts with a trimethylamine N-oxide reductase following the same steps as mentioned before